4_Group3_ENRICHMENT (AuReMe/MeneVal), a genome-scale metabolic model of an organism or community that the file does not name: subsystems with one or two reactions (part 2 of 4)
The model file names no subsystems; reactions are grouped by the subsystem or pathway that their identifiers have in BiGG, VMH, KEGG or MetaCyc, so a group may be only a fragment of its pathway.

nitrate reduction III (dissimilatory)
- formate [extracellular] + a menaquinone [cytosol] + 2 H+ [cytosol] → H+ [extracellular] + CO2 [extracellular] + a menaquinol [cytosol]. formate dehydrogenase (menaquinone), encoded by (c4842) or (c1906) or (c5623) or (c5624) or (c4843) or (c1907).
- a menaquinol [cytosol] + 2 H+ [cytosol] + nitrate [cytosol] → 2 H+ [extracellular] + nitrite [cytosol] + H2O [cytosol] + a menaquinone [cytosol]. Respiratory nitrate reductase 2, encoded by (c1898) or (c1897) or (c1899) or (c2745) or (c1688) or (c1685) or (c1687) or (c1686) or (c1900) or (c2744) or (c2746) or (c2743) or (c2741) or (c2739).

methanogenesis from H2 and CO2
- 2 an oxidized ferredoxin [iron-sulfur] cluster + H2O + a formylmethanofuran ⇌ a methanofuran + 2 a reduced ferredoxin [iron-sulfur] cluster + CO2 + H+ in the cytosol. formylmethanofuran dehydrogenase, encoded by c2068.

heterolactic fermentation
- ATP + β-D-fructofuranose → β-D-fructofuranose 6-phosphate + ADP + H+ in the cytosol. ATP:D-fructose 6-phosphotransferase, encoded by (c0503) or (c4021 and c4014) or (c4014) or (c4021).

Carbon fixation pathways in prokaryotes
- fumarate + NADH + H+ → succinate + NAD+ in the cytosol. succinate:NAD+ oxidoreductase, encoded by c5242.

superpathway of 4-aminobutanoate degradation
- 4-aminobutanoate + 2-oxoglutarate ⇌ L-glutamate + succinate semialdehyde in the cytosol. 4-aminobutyrate aminotransferase, encoded by c3210.

D-galactose detoxification
- α-D-galactopyranose + ATP ⇌ α-D-galactose 1-phosphate + ADP + H+ in the cytosol. Galactokinase, encoded by (c2570) or (c0833).
- H+ + UTP + α-D-galactose 1-phosphate ⇌ diphosphate + UDP-α-D-galactose in the cytosol. Galactose-1-phosphate uridylyltransferase, encoded by c0834.

superpathway of tetrahydrofolate biosynthesis and salvage
- an N10-formyltetrahydrofolate + N1-(5-phospho-β-D-ribosyl)glycinamide ⇌ N2-formyl-N1-(5-phospho-β-D-ribosyl)glycinamide + a tetrahydrofolate + H+ in the cytosol. Phosphoribosylglycinamide formyltransferase, encoded by (c3018) or (c4963).

D-glucarate degradation I
- D-glucarate → 5-dehydro-4-deoxy-D-glucarate + H2O in the cytosol. Glucarate dehydratase, encoded by (c3352) or (c3350).

D-gluconate degradation
- ATP + D-gluconate → D-gluconate 6-phosphate + H+ + ADP in the cytosol. Thermosensitive gluconokinase, encoded by (c4225) or (c5369) or (c4280).

glucose and glucose-1-phosphate degradation
- α-D-glucopyranose 1-phosphate + H2O → D-glucopyranose + phosphate in the cytosol. Glucose-1-phosphatase precursor, encoded by c1137.

glutaryl-CoA degradation
- an oxidized electron-transfer flavoprotein + glutaryl-CoA + H+ ⇌ a reduced electron-transfer flavoprotein + (E)-glutaconyl-CoA in the cytosol. glutaryl-CoA dehydrogenase, encoded by c2097.
- H+ + (E)-glutaconyl-CoA → crotonyl-CoA + CO2 in the cytosol. Glutaconyl-1-CoA carboxy-lyase, encoded by c2097.

ammonia assimilation cycle III
- 2-oxoglutarate + NADPH + L-glutamine + H+ → NADP+ + 2 L-glutamate in the cytosol. Glutamate synthase [NADPH], encoded by (c3974) or (c3973) or (c3464) or (c2995) or (c2679).
- L-glutamate + ammonium + ATP → phosphate + ADP + H+ + L-glutamine in the cytosol. Glutamine synthetase, encoded by c4819.

L-citrulline biosynthesis
- H2O + L-glutamine → ammonium + L-glutamate in the cytosol. CTP synthase, encoded by (c3973) or (c2552) or (c2550) or (c3345) or (c3974) or (c3026) or (c1947) or (c0605) or (c0040) or (c0749) or (c0041) or (c2995) or (c3464) or (c2679).
- an electron-transfer quinone + L-proline → an electron-transfer quinol + H+ + (S)-1-pyrroline-5-carboxylate in the cytosol. RXN-14903, encoded by c1151.

reactive oxygen species degradation
- hydrogen peroxide + 2 glutathione → 2 H2O + glutathione disulfide in the cytosol. Glutathione:hydrogen-peroxide oxidoreductase, encoded by c2106.
- Fe2+ + hydrogen peroxide → OH- + Fe3+ + hydroxyl radical in the cytosol. Fenton reaction, no gene assigned.

glutathione-peroxide redox reactions
- glutathione disulfide + NADPH + H+ → NADP+ + 2 glutathione in the cytosol. Glutathione reductase, encoded by c4299.

glutathione biosynthesis
- ATP + L-glutamate + L-cysteine → ADP + phosphate + γ-L-glutamyl-L-cysteine + H+ in the cytosol. Glutamate--cysteine ligase, encoded by (c3245) or (c0667).
- glycine + ATP + γ-L-glutamyl-L-cysteine → phosphate + H+ + ADP + glutathione in the cytosol. Glutathione synthetase, encoded by c3533.

GABA shunt
- L-glutamate + H+ → 4-aminobutanoate + CO2 in the cytosol. Glutamate decarboxylase beta, encoded by (c4328 and c1922) or (c1922) or (c4328).

L-glutamate biosynthesis III
- NADP+ + L-glutamate + H2O ⇌ H+ + 2-oxoglutarate + ammonium + NADPH in the cytosol. NADP-specific glutamate dehydrogenase, encoded by (c3973) or (c2162) or (c3974) or (c0018) or (c3464) or (c2995) or (c2679).

glycerol-3-phosphate to cytochrome bo oxidase electron transfer
- sn-glycerol 3-phosphate + ubiquinone-8 → glycerone phosphate + ubiquinol-8 in the cytosol. Aerobic glycerol-3-phosphate dehydrogenase, encoded by (c2782) or (c4203) or (c2784) or (c2783).
- sn-glycerol 3-phosphate + a ubiquinone → an ubiquinol + glycerone phosphate in the cytosol. sn-glycerol 3-phosphate:ubiquinone oxidoreductase, encoded by (c2782) or (c2783) or (c4203) or (c2784).

glycerol degradation I
- glycerol + ATP ⇌ sn-glycerol 3-phosphate + H+ + ADP in the cytosol. Glycerol kinase, encoded by c4878.
- an electron-transfer quinone + sn-glycerol 3-phosphate → glycerone phosphate + an electron-transfer quinol in the cytosol. Aerobic glycerol-3-phosphate dehydrogenase, encoded by (c2784) or (c2782) or (c2783) or (c4203).

superpathway of glycerol degradation to 1,3-propanediol
- dihydroxyacetone + ATP → H+ + glycerone phosphate + ADP in the cytosol. ATP:glycerone phosphotransferase, encoded by c1658.

glycerophosphodiester degradation
- a glycerophosphodiester + H2O → sn-glycerol 3-phosphate + H+ + an alcohol in the cytosol. Glycerophosphoryl diester phosphodiesterase, periplasmic precursor, encoded by (c2780) or (c4238).

superpathway of methylglyoxal degradation
- (R)-S-lactoylglutathione ⇌ methylglyoxal + glutathione in the cytosol. Lactoylglutathione lyase, encoded by (c2044) or (c0225).
- (R)-S-lactoylglutathione + H2O → glutathione + H+ + (R)-lactate in the cytosol. Probable hydroxyacylglutathione hydrolase, encoded by (c0249) or (c1069).

Glutathione metabolism
- glutathionylspermidine + H2O ⇌ spermidine + glutathione in the cytosol. gamma-L-Glutamyl-L-cysteinyl-glycine:spermidine amidase, encoded by c3725.

glutathionylspermidine biosynthesis
- glutathione + ATP + spermidine → glutathionylspermidine + H+ + ADP + phosphate in the cytosol. Glutathionylspermidine synthase, encoded by (c3725) or (c5274).

flavin biosynthesis III (fungi)
- GTP + 3 H2O → diphosphate + 2,5-diamino-6-(5-phospho-D-ribosylamino)pyrimidin-4(3H)-one + formate + 2 H+ in the cytosol. GTP cyclohydrolase II, encoded by (c3795) or (c1746).

L-arginine degradation X (arginine monooxygenase pathway)
- 4-guanidinobutyramide + H2O → 4-guanidinobutanoate + ammonium in the cytosol. Putative amidase, encoded by (c5274) or (c3784) or (c0369) or (c3411) or (c0716) or (c3725) or (c1067) or (c2457).

superpathway of guanine and guanosine salvage
- guanosine + ATP → GMP + H+ + ADP in the cytosol. Inosine-guanosine kinase, encoded by c0597.
- 5-phospho-α-D-ribose 1-diphosphate + guanine → diphosphate + GMP in the cytosol. Hypoxanthine phosphoribosyltransferase, encoded by (c0384) or (c0154).

tetrahydromonapterin biosynthesis
- 7,8-dihydroneopterin 3'-triphosphate ⇌ 7,8-dihydromonapterin triphosphate in the cytosol. D-erythro-7,8-dihydroneopterin triphosphate epimerase, encoded by c2846.
- 7,8-dihydromonapterin + NADPH + H+ → NADP+ + 5,6,7,8-tetrahydromonapterin in the cytosol. RXN0-6367, encoded by c1998.

heme a biosynthesis
- protoheme + (2E,6E)-farnesyl diphosphate + H2O → ferroheme o + diphosphate in the cytosol. heme o biosynthesis, encoded by c0539.

FeMo cofactor biosynthesis
- 2-oxoglutarate + H2O + acetyl-CoA ⇌ H+ + (2R)-homocitrate + coenzyme A in the cytosol. 2-Hydroxybutane-1,2,4-tricarboxylate 2-oxoglutarate-lyase, encoded by c0091.

coenzyme B biosynthesis
- 2-oxoglutarate + H2O + acetyl-CoA ⇌ H+ + (2R)-homocitrate + coenzyme A in the cytosol. 2-Hydroxybutane-1,2,4-tricarboxylate 2-oxoglutarate-lyase, encoded by c0091.
- (1R,2S)-homoisocitrate + NAD+ → 2-oxoadipate + CO2 + NADH in the cytosol. (1R,2S)-1-hydroxybutane-1,2,4-tricarboxylate:NAD+ oxidoreductase, encoded by (c0090) or (c1517).

L-homoserine biosynthesis
- L-aspartate 4-semialdehyde + NAD(P)H + H+ → NAD(P)+ + L-homoserine in the cytosol. L-Homoserine:NAD+ oxidoreductase, encoded by (c4893) or (c0003).

L-methionine biosynthesis III
- acetyl-CoA + L-homoserine ⇌ coenzyme A + O-acetyl-L-homoserine in the cytosol. Acetyl-CoA:L-homoserine O-acetyltransferase, encoded by c3686.

L-threonine biosynthesis
- L-homoserine + ATP → O-phospho-L-homoserine + ADP + H+ in the cytosol. Homoserine kinase, encoded by (c4803) or (c0004).
- O-phospho-L-homoserine + H2O → phosphate + L-threonine in the cytosol. Threonine synthase, encoded by c0005.

L-glutamate degradation VII (to butanoate)
- H2 + 2 an oxidized ferredoxin [iron-sulfur] cluster ⇌ 2 H+ + 2 a reduced ferredoxin [iron-sulfur] cluster in the cytosol. Hydrogenase-2, encoded by (c3284) or (c3731) or (c3280) or (c3734) or (c3279) or (c3281) or (c3269) or (c1114) or (c1113).
- (2S, 3S)-3-methylaspartate ⇌ L-glutamate in the cytosol. L-threo-3-Methylaspartate carboxy-aminomethylmutase, encoded by c4976.

4-hydroxymandelate degradation
- (R)-4-hydroxymandelate → (S)-4-hydroxymandelate in the cytosol. hydroxymandelate racemase, encoded by (c4920) or (c2789) or (c1971 and c4920).

formaldehyde assimilation I (serine pathway)
- NAD(P)+ + D-glycerate ⇌ NAD(P)H + hydroxypyruvate + H+ in the cytosol. D-Glycerate:NADP+ 2-oxidoreductase, encoded by c4372.
- formaldehyde + a tetrahydrofolate → a 5,10-methylenetetrahydrofolate + H2O in the cytosol. formaldehyde thf binding, no gene assigned.

adenine and adenosine salvage III
- hypoxanthine + 5-phospho-α-D-ribose 1-diphosphate → diphosphate + IMP in the cytosol. Hypoxanthine phosphoribosyltransferase, encoded by (c0154) or (c0384).

adenine and adenosine salvage V
- inosine + ATP → IMP + ADP + H+ in the cytosol. Inosine-guanosine kinase, encoded by c0597.

Entner-Doudoroff shunt
- D-gluconate 6-phosphate → H2O + 2-dehydro-3-deoxy-D-gluconate 6-phosphate in the cytosol. Phosphogluconate dehydratase, encoded by c2264.
- 2-dehydro-3-deoxy-D-gluconate 6-phosphate → D-glyceraldehyde 3-phosphate + pyruvate in the cytosol. KHG/KDPG aldolase, encoded by (c4777) or (c2263).

2-deoxy-D-glucose 6-phosphate degradation
- H2O + 2-deoxy-D-glucono-1,5-lactone → H+ + 2-deoxy-D-gluconate in the cytosol. RXN-18513, no gene assigned.
- 2-deoxy-D-gluconate + NAD+ → NADH + 3-dehydro-2-deoxy-D-gluconate + H+ in the cytosol. 2-deoxy-D-gluconate 3-dehydrogenase, encoded by c3439.

L-threonine degradation I
- 2-oxobutanoate + coenzyme A → formate + propanoyl-CoA in the cytosol. Keto-acid formate acetyltransferase, encoded by c3872.
- propanoate + ATP ⇌ ADP + propanoyl phosphate in the cytosol. Acetate kinase, encoded by (c4530) or (c2838).

sucrose degradation V (sucrose alpha-glucosidase)
- β-D-fructofuranose + ATP → β-D-fructofuranose 1-phosphate + H+ + ADP in the cytosol. ATP:D-fructose 1-phosphotransferase, encoded by c4825.
- β-D-fructofuranose 1-phosphate ⇌ glycerone phosphate + D-glyceraldehyde in the cytosol. Fructose-bisphosphate aldolase class II, encoded by (c4483) or (c3503) or (c2623) or (c2177) or (c4284).

lactose degradation II
- 3'-ketolactose + H2O → D-glucopyranose + 3-keto-β-D-galactose in the cytosol. Evolved beta-galactosidase alpha-subunit, encoded by (c3833) or (c0459) or (c3834).

nicotine biosynthesis
- dioxygen + L-aspartate → 2-iminosuccinate + hydrogen peroxide + H+ in the cytosol. L-aspartate oxidase, encoded by (c3098) or (c0825).
- 2-iminosuccinate + glycerone phosphate → 2 H2O + quinolinate + phosphate in the cytosol. Quinolinate synthetase A, encoded by c0825.

methylglyoxal degradation V
- (S)-lactate + 2 an oxidized c-type cytochrome → pyruvate + 2 a reduced c-type cytochrome + 2 H+ in the cytosol. L-lactate dehydrogenase, encoded by c4427.

L-lysine degradation VI
- 2-oxoglutarate + L-lysine ⇌ L-glutamate + (S)-2-amino-6-oxohexanoate in the cytosol. L-Lysine:2-oxoglutarate 6-aminotransferase, encoded by (c3210) or (c3828) or (c2148) or (c4134) or (c0853) or (c0189).

L-alanine fermentation to propanoate and acetate
- (R)-lactate + propanoyl-CoA ⇌ propanoate + (R)-lactoyl-CoA in the cytosol. Putative propionate CoA-transferase, encoded by (c2089) or (c5024).
- propanoate + acetyl-CoA ⇌ propanoyl-CoA + acetate in the cytosol. Putative propionate CoA-transferase, encoded by (c2089) or (c5024).

(Kdo)2-lipid A biosynthesis I
- α-Kdo-(2->4)-α-Kdo-(2->6)-lipid IVA (E. coli) + a dodecanoyl-[acp] → a soluble [acyl-carrier protein] + α-Kdo-(2->4)-α-Kdo-(2->6)-(lauroyl)-lipid IVA (E. coli) in the cytosol. Lipid A biosynthesis lauroyl acyltransferase, encoded by c1320.
- a myristoyl-[acp] + α-Kdo-(2->4)-α-Kdo-(2->6)-(lauroyl)-lipid IVA (E. coli) → a soluble [acyl-carrier protein] + α-D-Kdo-(2→4)-α-D-Kdo-(2→6)-lipid A (E. coli) in the cytosol. Lipid A biosynthesis (KDO)2-(lauroyl)-lipid IVA acyltransferase, encoded by c2269.

hydrogen sulfide biosynthesis II (mammalian)
- H2O + L-cysteine → ammonium + pyruvate + hydrogen sulfide in the cytosol. L-Cysteine L-homocysteine-lyase (deaminating), encoded by (c2014) or (c4631).

N-end rule pathway I (prokaryotic)
- an N-terminal L-lysyl-[protein] + an L-leucyl-[tRNALeu] → H+ + a [protein] N-terminal L-leucyl-L-lysine + a tRNALeu in the cytosol. Leucyl/phenylalanyl-tRNA--protein transferase, encoded by c1022.
- an N-terminal arginyl-[protein] + an L-leucyl-[tRNALeu] → a tRNALeu + a [protein] N-terminal L-leucyl-L-arginine + H+ in the cytosol. Leucyl/phenylalanyl-tRNA--protein transferase, encoded by c1022.

L-lyxose degradation
- ATP + L-xylulose → L-xylulose 5-phosphate + H+ + ADP in the cytosol. Cryptic L-xylulose kinase, encoded by c4403.
- L-xylulose 5-phosphate → L-ribulose 5-phosphate in the cytosol. Putative hexulose-6-phosphate isomerase, encoded by (c5287) or (c4405).

superpathway of polyamine biosynthesis I
- L-lysine + H+ → cadaverine + CO2 in the cytosol. Lysine decarboxylase, constitutive, encoded by (c0224) or (c5140).

L-lysine fermentation to acetate and butanoate
- L-lysine → L-β-lysine in the cytosol. L-Lysine 2,3-aminomutase, encoded by c5231.

TCA cycle VII (acetate-producers)
- (S)-malate + an electron-transfer quinone ⇌ oxaloacetate + an electron-transfer quinol in the cytosol. Malate:quinone oxidoreductase, encoded by c2751.

C4 photosynthetic carbon assimilation cycle, NADP-ME type
- (S)-malate + NADP+ ⇌ NADPH + H+ + oxaloacetate in the cytosol. NADP-dependent malic enzyme, encoded by c2988.

superpathway of fatty acid biosynthesis initiation (E. coli)
- a [carboxyl-carrier protein dimer]-N6-carboxybiotinyl-L-lysine + acetyl-CoA → a [biotin carboxyl-carrier-protein dimer]-N6-biotinyl-L-lysine + malonyl-CoA in the cytosol. Acetyl-coenzyme A carboxylase carboxyl transferase subunit beta, encoded by (c2861) or (c2864) or (c0223) or (c4012).
- a soluble [acyl-carrier protein] + malonyl-CoA → coenzyme A + a malonyl-[acp] in the cytosol. Malonyl CoA-acyl carrier protein transacylase, encoded by (c1361) or (c2463).

mandelate degradation I
- (R)-mandelate → (S)-mandelate in the cytosol. mandelate racemase, encoded by (c4920) or (c2789) or (c1971 and c4920).

superpathway of hexitol degradation (bacteria)
- D-mannitol 1-phosphate + NAD+ ⇌ β-D-fructofuranose 6-phosphate + H+ + NADH in the cytosol. Mannitol-1-phosphate 5-dehydrogenase, encoded by c4417.
- D-sorbitol 6-phosphate + NAD+ ⇌ NADH + keto-D-fructose 6-phosphate + H+ in the cytosol. D-glucitol-6-phosphate dehydrogenase, encoded by (c4986) or (c3259).

Fructose and mannose metabolism
- H+ + α-D-mannose 1-phosphate + GDP → GDP-α-D-mannose + phosphate in the cytosol. Mannose-1-phosphate guanylyltransferase, encoded by (c2577) or (c2575) or (c2558).
- chitin + H2O → N-Acetyl-D-glucosamine + chitin in the cytosol. Beta-hexosaminidase, encoded by c1380.

L-cysteine degradation III
- 2-oxo-3-sulfanylpropanoate + a reduced thioredoxin → an oxidized thioredoxin + pyruvate + hydrogen sulfide in the cytosol. 3-mercaptopyruvate sulfurtransferase, encoded by c3044.

phenylmercury acetate degradation
- NADPH + Hg2+ → H+ + Hg0 + NADP+ in the cytosol. Hg:NADP+ oxidoreductase, encoded by c0420.

L-isoleucine degradation I
- 2-methylacetoacetyl-CoA + coenzyme A ⇌ acetyl-CoA + propanoyl-CoA in the cytosol. Probable 3-ketoacyl-CoA thiolase, encoded by (c2767) or (c4792) or (c2887).
- (2S,3S)-3-hydroxy-2-methylbutanoyl-CoA ⇌ (E)-2-methylcrotonoyl-CoA + H2O in the cytosol. tiglyl-CoA hydratase, encoded by c5023.

L-valine degradation I
- (S)-3-hydroxy-isobutanoyl-CoA ⇌ H2O + methylacrylyl-CoA in the cytosol. methylacrylyl-CoA hydratase, encoded by c5023.

pyruvate fermentation to propanoate I
- (R)-methylmalonyl-CoA ⇌ succinyl-CoA in the cytosol. (R)-2-Methyl-3-oxopropanoyl-CoA CoA-carbonylmutase, encoded by c3498.

S-methyl-5'-thioadenosine degradation I
- S-methyl-5'-thioadenosine + H2O → 5-(methylsulfanyl)-D-ribose + adenine in the cytosol. MTA/SAH nucleosidase, encoded by c0195.

catechol degradation to beta-ketoadipate
- H+ + cis,cis-muconate → (+)-muconolactone in the cytosol. 2,5-Dihydro-5-oxofuran-2-acetate lyase (decyclizing), encoded by (c1971 and c4920) or (c1797).

myo-inositol biosynthesis
- 1D-myo-inositol 3-monophosphate + H2O → myo-inositol + phosphate in the cytosol. Inositol-1-monophosphatase, encoded by (c3059) or (c1137).

N-acetylglucosamine degradation II
- ATP + N-Acetyl-D-glucosamine → H+ + N-acetyl-D-glucosamine 6-phosphate + ADP in the cytosol. D-Mannitol:NAD+ 2-oxidoreductase, encoded by c1394.

NAD phosphorylation and dephosphorylation
- ATP + NAD+ → NADP+ + H+ + ADP in the cytosol. Probable inorganic polyphosphate/ATP-NAD kinase, encoded by c3137.
- NAD+ [cytosol] + NADPH [cytosol] + H+ [cytosol] ⇌ NADH [cytosol] + H+ [extracellular] + NADP+ [cytosol]. NAD(P) transhydrogenase, encoded by (c1994) or (c1995).

aspartate superpathway
- ammonium + ATP + nicotinate adenine dinucleotide → AMP + diphosphate + NAD+ + H+ in the cytosol. NH(3)-dependent NAD(+) synthetase, encoded by c2139.

menaquinol-4 biosynthesis II
- menadione + NADH + H+ → menadiol + NAD+ in the cytosol. NADH dehydrogenase (quinone), encoded by (c2829) or (c2825) or (c2826) or (c2819) or (c2828) or (c2822) or (c2821) or (c2827) or (c2823) or (c2818) or (c2824) or (c2817) or (c2820).

aldoxime degradation
- H2O + nicotinamide → nicotinate + ammonium in the cytosol. Pyrazinamidase/nicotinamidase, encoded by (c2172) or (c4769).

nitrate reduction II (assimilatory)
- nitrate + NADH + H+ → NAD+ + H2O + nitrite in the cytosol. NADH:nitrate oxidoreductase, encoded by (c1687) or (c1685) or (c1686).

nitrate reduction V (assimilatory)
- nitrate + H+ + NADPH → NADP+ + nitrite + H2O in the cytosol. Respiratory nitrate reductase 2, encoded by (c1898) or (c1897) or (c1899) or (c2745) or (c1688) or (c1685) or (c1687) or (c1686) or (c1900) or (c2744) or (c2746) or (c2743) or (c2741) or (c2739).
- 5 H+ + 3 NAD(P)H + nitrite → ammonium + 3 NAD(P)+ + 2 H2O in the cytosol. Nitrite reductase [NAD(P)H], encoded by (c4141) or (c4142).

ammonia oxidation II (anaerobic)
- a reduced c-type cytochrome + nitrite + 2 H+ → H2O + nitric oxide + an oxidized c-type cytochrome in the cytosol. NITRITE-REDUCTASE-CYTOCHROME-RXN, encoded by c3757.

nitrogen fixation I (ferredoxin)
- N2 + 8 a reduced ferredoxin [iron-sulfur] cluster + 16 ATP + 16 H2O → 16 ADP + 2 ammonium + 16 phosphate + 6 H+ + 8 an oxidized ferredoxin [iron-sulfur] cluster + H2 in the cytosol. NITROGENASE-RXN, encoded by c2641.

superpathway of L-arginine and L-ornithine degradation
- H+ + L-ornithine → putrescine + CO2 in the cytosol. Ornithine decarboxylase, constitutive, encoded by (c0777) or (c3553) or (c0224).

L-proline biosynthesis II (from arginine)
- L-ornithine → L-proline + ammonium in the cytosol. L-Ornithine ammonia-lyase(cyclizing), no gene assigned.

L-arginine degradation VII (arginase 3 pathway)
- L-ornithine → L-proline + ammonium in the cytosol. L-Ornithine ammonia-lyase(cyclizing), no gene assigned.

L-ornithine degradation I (L-proline biosynthesis)
- L-ornithine → L-proline + ammonium in the cytosol. L-Ornithine ammonia-lyase(cyclizing), no gene assigned.

methylgallate degradation
- oxaloacetate + H+ → pyruvate + CO2 in the cytosol. NAD-dependent malic enzyme, encoded by (c2988) or (c1912) or (c2263).

oxalate degradation II
- H+ + oxalyl-CoA → CO2 + formyl-CoA in the cytosol. Probable oxalyl-CoA decarboxylase, encoded by c2909.
- oxalate + formyl-CoA ⇌ formate + oxalyl-CoA in the cytosol. formyl-CoA:oxalate CoA-transferase, encoded by c2910.

superpathway of coenzyme A biosynthesis III (mammals)
- ATP + (R)-pantothenate → (R)-4'-phosphopantothenate + ADP + H+ in the cytosol. Pantothenate kinase, encoded by (c3511) or (c4933).

L-cysteine biosynthesis IX (Trichomonas vaginalis)
- NAD+ + 3-phospho-D-glycerate ⇌ H+ + 3-phosphooxypyruvate + NADH in the cytosol. D-3-phosphoglycerate dehydrogenase, encoded by (c3405) or (c1295) or (c3494).
- 2-oxoglutarate + O-phospho-L-serine ⇌ 3-phosphooxypyruvate + L-glutamate in the cytosol. Phosphoserine aminotransferase, encoded by (c1045) or (c1022).

3-phosphoinositide degradation
- a 1-phosphatidyl-1D-myo-inositol 4,5-bisphosphate + H2O → a 1-phosphatidyl-1D-myo-inositol 4-phosphate + phosphate in the cytosol. IP3 phosphatase, encoded by c2946.

phospholipases
- H2O + a phosphatidylcholine → H+ + a 2-acyl-sn-glycero-3-phosphocholine + a fatty acid in the cytosol. Phospholipase A1 precursor, encoded by c4742.
- a phosphatidylcholine + H2O → H+ + a fatty acid + a 1-acyl-sn-glycero-3-phosphocholine in the cytosol. Lecithinase A, encoded by (c1698) or (c4742) or (c5460).

purine ribonucleosides degradation
- α-D-ribose-1-phosphate ⇌ D-ribose 5-phosphate in the cytosol. Phosphopentomutase, encoded by (c4150) or (c5467).

glutathione-glutaredoxin redox reactions
- 2 glutathione + an oxidized glutaredoxin → glutathione disulfide + a glutaredoxin dithiol in the cytosol. glutaredoxin reductase (glutathione), no gene assigned.
- a glutaredoxin dithiol + a protein with a disulfide bond → an oxidized glutaredoxin + a protein with reduced L-cysteine residues in the cytosol. Glutaredoxin 2, encoded by (c0982) or (c1331) or (c4433) or (c1633).

beta-alanine biosynthesis II
- propanoate + coenzyme A + ATP → diphosphate + propanoyl-CoA + AMP in the cytosol. Propionate--CoA ligase, encoded by c0454.

superpathay of heme b biosynthesis from glutamate
- coproporphyrinogen III + 2 H+ + dioxygen → 2 H2O + 2 CO2 + protoporphyrinogen IX in the cytosol. Coproporphyrinogen III oxidase, aerobic, encoded by (c2970) or (c4314) or (c4816) or (c3541).
- protoporphyrinogen IX + 3 dioxygen → 3 hydrogen peroxide + protoporphyrin IX in the cytosol. Protoporphyrinogen oxidase, encoded by (c4721) or (c4797).

4-amino-2-methyl-5-diphosphomethylpyrimidine biosynthesis
- 4-amino-2-methyl-5-(phosphooxymethyl)pyrimidine + ATP → 4-amino-2-methyl-5-(diphosphooxymethyl)pyrimidine + ADP in the cytosol. Phosphomethylpyrimidine kinase, encoded by c2630.

NAD/NADH phosphorylation and dephosphorylation
- NADPH + NAD+ ⇌ NADP+ + NADH in the cytosol. NAD(P) transhydrogenase, encoded by (c1994) or (c1995) or (c4923).

pyruvate fermentation to acetate and lactate I
- coenzyme A + pyruvate + NAD+ → CO2 + NADH + acetyl-CoA in the cytosol. Pyruvate dehydrogenase (cytochrome), encoded by (c1004) or (c0142).

rutin degradation
- dioxygen + quercetin → carbon monoxide + 2-protocatechuoylphloroglucinolcarboxylate in the cytosol. quercetin:oxygen 2,3-oxidoreductase (decyclizing), encoded by c3864.

queuosine biosynthesis II (queuine salvage)
- a guanine34 in tRNA + queuine → guanine + a queuosine34 in tRNA in the cytosol. Queuine tRNA-ribosyltransferase, encoded by c0516.

quinate degradation II
- NAD(P)+ + L-quinate → NAD(P)H + H+ + 3-dehydroquinate in the cytosol. Quinate:NAD+ 5-oxidoreductase, encoded by c2087.
- L-quinate + NAD+ → NADH + 3-dehydroquinate + H+ in the cytosol. RXN-20483, encoded by c2087.

L-isoleucine biosynthesis II
- (R)-citramalate ⇌ H2O + citraconate in the cytosol. (R)-2-Methylmalate hydro-lyase, encoded by c0087.
- H2O + citraconate → (2R,3S)-3-methylmalate in the cytosol. RXN-7744, encoded by c0087.

formaldehyde assimilation II (assimilatory RuMP Cycle)
- hexulose 6-phosphate ⇌ formaldehyde + D-ribulose 5-phosphate in the cytosol. Probable hexulose-6-phosphate synthase, encoded by (c4404) or (c5285).

L-homomethionine biosynthesis
- a 2-oxo carboxylate + L-methionine ⇌ a proteinogenic amino acid + 4-(methylsulfanyl)-2-oxobutanoate in the cytosol. L-methionine:2-oxo-acid aminotransferase, encoded by c0688.

allantoin degradation IV (anaerobic)
- (S)-ureidoglycolate + NAD(P)+ → NAD(P)H + N-carbamoyl-2-oxoglycine + H+ in the cytosol. Ureidoglycolate dehydrogenase, encoded by (c0631) or (c3753).
- NAD+ + (S)-ureidoglycolate → H+ + N-carbamoyl-2-oxoglycine + NADH in the cytosol. Ureidoglycolate dehydrogenase, encoded by (c0631) or (c3753).

L-sorbose degradation
- NAD(P)H + keto-L-sorbose 1-phosphate + H+ ⇌ D-sorbitol 6-phosphate + NAD(P)+ in the cytosol. rxn02313, encoded by (c4981) or (c3514).

superpathway of acrylonitrile degradation
- H2O + acrylamide → acrylate + ammonium in the cytosol. Acrylamidase, encoded by (c2457) or (c5274) or (c3784) or (c0716) or (c0369) or (c3411) or (c3725) or (c1067).

gallate degradation III (anaerobic)
- acetate + 3-hydroxy-5-oxohexanoyl-CoA → acetyl-CoA + 3-hydroxy-5-oxohexanoate in the cytosol. Acetate CoA-transferase, encoded by (c2765) or (c2764).

toxoflavin biosynthesis
- H+ + H2O + 2,5-diamino-6-(5-phospho-D-ribosylamino)pyrimidin-4(3H)-one → ammonium + 5-amino-6-(5-phospho-D-ribosylamino)uracil in the cytosol. 2,5-Diamino-6-hydroxy-4-(5-phosphoribosylamino)-pyrimidine, encoded by c0524.
- NADPH + 5-amino-6-(5-phospho-D-ribosylamino)uracil + H+ → NADP+ + 5-amino-6-(5-phospho-D-ribitylamino)uracil in the cytosol. 5-amino-6-(5-phosphoribitylamino)uracil:NADP+ 1'-oxidoreductase, encoded by c0524.

ribose phosphorylation
- ATP + D-ribofuranose → ADP + H+ + D-ribofuranose 5-phosphate in the cytosol. Ribokinase, encoded by (c4680) or (c2695) or (c0331).
- β-D-ribofuranose ⇌ aldehydo-D-ribose in the cytosol. ribose pyranase, no gene assigned.

superpathway of pyrimidine deoxyribonucleotides de novo biosynthesis (E. coli)
- a reduced NrdH glutaredoxin-like protein + CDP → H2O + an oxidized NrdH glutaredoxin-like protein + dCDP in the cytosol. Ribonucleoside-diphosphate reductase 1, encoded by (c2777) or (c3229) or (c2776) or (c3228) or (c3348).
- a reduced NrdH glutaredoxin-like protein + UDP → an oxidized NrdH glutaredoxin-like protein + dUDP + H2O in the cytosol. Ribonucleoside-diphosphate reductase 1, encoded by (c3229) or (c2777) or (c3228) or (c2776) or (c3348).

putrescine degradation III
- putrescine + acetyl-CoA → coenzyme A + N-acetylputrescine + H+ in the cytosol. Spermidine N(1)-acetyltransferase, encoded by c1974.

canavanine biosynthesis
- ATP + O-ureido-L-homoserine + L-aspartate → diphosphate + canavaninosuccinate + H+ + AMP in the cytosol. Argininosuccinate synthase, encoded by c3929.
- canavaninosuccinate → fumarate + L-canavanine in the cytosol. Argininosuccinate lyase, encoded by (c4990) or (c4919).

4-methylcatechol degradation (ortho cleavage)
- 4-methyl-3-oxoadipate + succinyl-CoA → 4-methyl-3-oxoadipyl-CoA + succinate in the cytosol. RXN-10085, encoded by c2764.

jasmonic acid biosynthesis
- (+)-7-epi-jasmonoyl-CoA + H2O → (+)-7-epi-jasmonate + coenzyme A + H+ in the cytosol. RXN-10708, encoded by (c0571) or (c0815) or (c1719).

phosphinothricin tripeptide biosynthesis
- 1-carboxyvinyl carboxyphosphonate → carboxyphosphinopyruvate in the cytosol. 1-carboxyvinyl carboxyphosphonate phosphorylmutase, encoded by c0451.
- carboxyphosphinopyruvate + H+ → 3-(hydroxyphosphinoyl)pyruvate + CO2 in the cytosol. carboxyphosphonopyruvate carboxy-lyase, encoded by c0451.

superpathway of sulfide oxidation (Acidithiobacillus ferrooxidans)
- a reduced unknown two electron carrier + 2 S-sulfanylglutathione ⇌ an oxidized unknown electron carrier + hydrogen sulfide + bisorganyltrisulfane in the cytosol. RXN-10851, no gene assigned.

phytate degradation II
- H2O + phytate → D-myo-inositol (1,2,3,4,5)-pentakisphosphate + phosphate in the cytosol. 6-phytase, encoded by c1121.

Inositol phosphate metabolism
- H2O + a myo-inositol monophosphate → phosphate + myo-inositol in the cytosol. Inositol-1-monophosphatase, encoded by (c3059) or (c1137).

superpathway of D-myo-inositol (1,4,5)-trisphosphate metabolism
- H2O + 1D-myo-inositol 4-monophosphate → phosphate + myo-inositol in the cytosol. Inositol-1-monophosphatase, encoded by (c3059) or (c1137).

ascorbate recycling (cytosolic)
- an oxidized unknown electron carrier + 2 L-ascorbate + 2 H+ → 2 monodehydroascorbate radical + a reduced unknown two electron carrier in the cytosol. ascorbate oxidase, no gene assigned.

vibriobactin biosynthesis
- (2,3-dihydroxybenzoyl)adenylate + a holo-[VibB aryl-carrier protein] → a 2,3-dihydroxybenzoyl-[VibB] + H+ + AMP in the cytosol. RXN-10991, encoded by c0681.

peptidoglycan biosynthesis III (mycobacteria)
- decaprenyl-diphospho-N-acetylmuramoyl-pentapeptide + UDP-N-acetyl-α-D-glucosamine → H+ + UDP + decaprenyl-pyrophosphoryl-(N-acetylglucosamine)-N-acetylmuramyl-(pentapeptide) in the cytosol. RXN-11029, encoded by c0108.

pyruvate fermentation to (S)-acetoin
- NADH + H+ + diacetyl → NAD+ + (S)-acetoin in the cytosol. Oxidoreductase ucpA, encoded by c2960.

yersiniabactin biosynthesis
- ATP + salicylate + H+ → diphosphate + (salicyl)adenylate in the cytosol. Putative salicyl-AMP ligase, encoded by (c2434) or (c2433).
- 3 S-adenosyl-L-methionine + (salicyl)adenylate + 3 L-cysteine + 6 NADPH + 3 H+ + malonyl-CoA → 6 NADP+ + 8 H2O + coenzyme A + AMP + yersiniabactin + 3 S-adenosyl-L-homocysteine in the cytosol. yersiniabactin synthase, encoded by (c2424) or (c2433) or (c2430).

shikimate degradation II
- NAD(P)+ + shikimate → NAD(P)H + H+ + 3-dehydroshikimate in the cytosol. shikimate:NAD+ 3-oxidoreductase, encoded by c2087.
- shikimate + NAD+ → NADH + 3-dehydroshikimate + H+ in the cytosol. RXN-20484, encoded by c2087.

thymine degradation
- NADP+ + 5,6-dihydrothymine ⇌ H+ + NADPH + thymine in the cytosol. 5,6-Dihydrothymine:NADP+ oxidoreductase, encoded by c2680.
- H2O + 5,6-dihydrothymine ⇌ H+ + 3-(carbamoylamino)-2-methylpropanoate in the cytosol. 5,6-Dihydrothymine amidohydrolase, encoded by c3451.

benzoate biosynthesis I (CoA-dependent, beta-oxidative)
- H2O + benzylbenzoate ⇌ benzoate + H+ + benzyl alcohol in the cytosol. RXN-11272, encoded by c4189.